Glutamate metabolism in Ruminococcaceae nov ERR1022311
Subsystem of AGORA2 Ruminococcaceae nov ERR1022311, a genome-scale metabolic model of Ruminococcaceae nov ERR1022311, version 2.01. It holds 5 reactions and 9 genes.

1. glutamate racemase (GLUR), EC 5.1.1.3
   D-Glutamate ⇌ L-glutamate  (cytosol)
   Genes: ERR1022311.contigs.RAST.CDS.2584

2. Glutamine Synthetase (GLNS), EC 6.3.1.2
   ATP + L-glutamate + Ammonium → ADP + L-glutamine + H+ + phosphate  (cytosol)
   Genes: ERR1022311.contigs.RAST.CDS.2666 or ERR1022311.contigs.RAST.CDS.2700

3. glutaminase (GLUN), EC 1.4.1.13, 1.4.7.1, 3.5.1.2, 3.5.1.38, 4.3.3.6, 6.3.4.2, 6.3.5.2, 6.3.5.4, 6.3.5.5
   L-glutamine + H2O → L-glutamate + Ammonium  (cytosol)
   Genes: ERR1022311.contigs.RAST.CDS.2568

4. glutamate dehydrogenase (NADP) (GLUDy), EC 1.4.1.4
   L-glutamate + H2O + NADP+ ⇌ 2-Oxoglutarate + H+ + NADPH + Ammonium  (cytosol)
   Genes: ERR1022311.contigs.RAST.CDS.420

5. L-Glutamate:NADP+ oxidoreductase (transaminating) (GLUOX), EC 1.4.1.13
   2 L-glutamate + NADP+ ⇌ 2-Oxoglutarate + L-glutamine + H+ + NADPH  (cytosol)
   Genes: (ERR1022311.contigs.RAST.CDS.1979 or ERR1022311.contigs.RAST.CDS.2695 or ERR1022311.contigs.RAST.CDS.2632) and ERR1022311.contigs.RAST.CDS.2696